Bacteroides dorei DSM 17855 (cgj-tang/MAMBO_MCMC_run): Cofactor and Prosthetic Group Biosynthesis
Organism: Phocaeicola dorei DSM 17855
84 reactions and 79 genes.
The model file names no subsystems; reactions are grouped by the subsystem or pathway that their identifiers have in BiGG, VMH, KEGG or MetaCyc, so a group may be only a fragment of its pathway.

reaction | equation | compartment | EC | gene rule | PMID
acyl-carrier protein synthase | apoprotein + CoA → acyl carrier protein + H+ + adenosine 3',5'-bismonophosphate(4-) | cytosol | 2.7.8.7 | - | -
8-amino-7-oxononanoate synthase (pimeloyl-ACP) | L-alanine + H+ + Pimeloyl-ACP ⇌ 8-Amino-7-oxononanoate + acyl carrier protein + CO2 | cytosol | 2.3.1.47 | 483217.6.peg.2551 [g122] or 483217.6.peg.4112 [g123] | -
adenosylmethionine-8-amino-7-oxononanoate transaminase | 8-Amino-7-oxononanoate + S-Adenosyl-L-methionine ⇌ S-Adenosyl-4-methylthio-2-oxobutanoate + 7,8-Diaminononanoate | cytosol | 2.6.1.62 | 0000000.0.peg.4111 [g112] | -
dethiobiotin synthase | ATP + CO2 + 7,8-Diaminononanoate → ADP + Dethiobiotin + 3 H+ + phosphate | cytosol | 6.3.3.3 | 0000000.0.peg.4115 [g222] | -
Biotin synthase | S-Adenosyl-L-methionine + Dethiobiotin + Sulfur → Biotin + 5-Deoxyadenosine + H+ + L-methionine | cytosol | 2.8.1.6 | 0000000.0.peg.4110 [g172] | -
8-amino-7-oxononanoate synthase | L-alanine + H+ + Pimeloyl-CoA ⇌ 8-Amino-7-oxononanoate + CO2 + CoA | cytosol | 2.3.1.47 | 0000000.0.peg.2551 [g120] or 0000000.0.peg.4112 [g121] | -
4-amino-4-deoxychorismate synthase | chorismate + L-glutamine → 4-amino-4-deoxychorismate + L-glutamate(1-) | cytosol | 2.6.1.85 | 0000000.0.peg.3359 [g53] or 0000000.0.peg.701 [g54] or 0000000.0.peg.701 [g54] | -
4-aminobenzoate synthase | 4-amino-4-deoxychorismate → 4-Aminobenzoate + H+ + pyruvate | cytosol | 4.1.3.38 | 0000000.0.peg.3360 [g51] | -
dihydropteroate synthase | 4-Aminobenzoate + 6-hydroxymethyl-dihydropterin pyrophosphate → Dihydropteroate + Diphosphate | cytosol | 2.5.1.15 | 483217.6.peg.1110 [g243] | -
dihydrofolate synthase | ATP + Dihydropteroate + L-glutamate(1-) → ADP + 7,8-Dihydrofolate + H+ + phosphate | cytosol | 6.3.2.12 | 0000000.0.peg.3470 [g233] | -
1-deoxy-D-xylulose 5-phosphate synthase | Glyceraldehyde 3-phosphate + H+ + pyruvate → CO2 + 1-deoxy-D-xylulose 5-phosphate | cytosol | 4.1.3.37 | 0000000.0.peg.2592 [g261] or 0000000.0.peg.2913 [g262] | -
Pyridoxine 5-phosphate synthase | 1-deoxy-D-xylulose 5-phosphate + NAD+ + O-Phospho-4-hydroxy-L-threonine → CO2 + 2 H2O + H+ + NADH + Pyridoxine 5'-phosphate + phosphate | cytosol | 2.6.99.2 | 483217.6.peg.1149 [g547] | -
pyridoxine 5-phosphate oxidase (anaerboic | NAD+ + Pyridoxine 5'-phosphate → H+ + NADH + Pyridoxal 5'-phosphate | cytosol | 1.4.3.5 | 483217.6.peg.2985 [g546] | -
thiazole phosphate synthesis | ATP + L-cysteine + 1-deoxy-D-xylulose 5-phosphate + L-tyrosine → 4-Hydroxy-benzyl alcohol + 4-Methyl-5-(2-phosphoethyl)-thiazole + L-alanine + AMP + CO2 + H2O + H+ + Diphosphate | cytosol | - | 0000000.0.peg.2161 [g686] and 0000000.0.peg.2162 [g687] and 0000000.0.peg.2166 [g688] and 0000000.0.peg.2168 [g689] and 0000000.0.peg.79 [g690] | -
thiamine-phosphate diphosphorylase | 2-Methyl-4-amino-5-hydroxymethylpyrimidine diphosphate + 4-Methyl-5-(2-phosphoethyl)-thiazole + H+ → Diphosphate + Thiamin monophosphate | cytosol | 2.5.1.3 | 0000000.0.peg.2159 [g699] or 0000000.0.peg.2167 [g700] | -
thiamine-phosphate kinase | ATP + Thiamin monophosphate → ADP + Thiamine diphosphate | cytosol | 2.7.4.16 | 0000000.0.peg.1789 [g698] | -
Glutamyl-tRNA synthetase | ATP + L-glutamate(1-) + tRNA (Glu) → AMP + L-Glutamyl-tRNA(Glu) + Diphosphate | cytosol | 6.1.1.17 | 0000000.0.peg.1769 [g359] | -
glutamyl-tRNA reductase | L-Glutamyl-tRNA(Glu) + H+ + NADPH → L-Glutamate 1-semialdehyde + NADP+ + tRNA (Glu) | cytosol | 1.2.1.70 | - | -
glutamate-1-semialdehyde aminotransferase | L-Glutamate 1-semialdehyde ⇌ 5-Amino-4-oxopentanoate | cytosol | 5.4.3.8 | - | -
porphobilinogen synthase | 2 5-Amino-4-oxopentanoate → 2 H2O + H+ + Porphobilinogen | cytosol | 4.2.1.24 | - | -
hydroxymethylbilane synthase | H2O + 4 Porphobilinogen → Hydroxymethylbilane + 4 Ammonium | cytosol | 4.3.1.8 | - | -
uroporphyrinogen-III synthase | Hydroxymethylbilane → H2O + Uroporphyrinogen III | cytosol | 4.2.1.75 | - | -
uroporphyrinogen methyltransferase | 2 S-Adenosyl-L-methionine + Uroporphyrinogen III → 2 S-Adenosyl-L-homocysteine + dihydrosirohydrochlorin + H+ | cytosol | 2.1.1.107 | - | -
sirohydrochlorin dehydrogenase (NAD) | dihydrosirohydrochlorin + NAD+ → H+ + NADH + sirohydrochlorin | cytosol | 1.3.1.76, 2.1.1.107 | - | -
O-Phospho-4-hydroxy-L-threonine:2-oxoglutarate aminotransferase | L-glutamate(1-) + 2-Oxo-3-hydroxy-4-phosphobutanoate ⇌ 2-Oxoglutarate + O-Phospho-4-hydroxy-L-threonine | cytosol | 2.6.1.52 | 0000000.0.peg.2478 [g529] | -
4-Hydroxy-L-threonine synthase | H2O + O-Phospho-4-hydroxy-L-threonine → 4-Hydroxy-L-threonine + phosphate | cytosol | 4.2.3.1 | 0000000.0.peg.3263 [g18] | -
adenosylcobyric acid synthase (glutamine-hydrolysing) | Adenosyl cobyrinate diamide + 4 ATP + 4 L-glutamine + 4 H2O → adenosyl-cobyric acid + 4 ADP + 4 L-glutamate(1-) + 4 H+ + 4 phosphate | cytosol | 6.3.5.10 | 0000000.0.peg.2574 [g55] | -
4-amino-2-methyl-5-phosphomethylpyrimidine synthetase | 5-amino-1-(5-phospho-D-ribosyl)imidazole + H2O + NAD+ → 4-Amino-2-methyl-5-phosphomethylpyrimidine + 2 Formate + 3 H+ + NADH | cytosol | - | 483217.6.peg.2165 [g115] | -
phosphomethylpyrimidine kinase | 4-Amino-2-methyl-5-phosphomethylpyrimidine + ATP → 2-Methyl-4-amino-5-hydroxymethylpyrimidine diphosphate + ADP | cytosol | 2.7.4.7 | 0000000.0.peg.777 [g388] | -
5-amino-6-(5-phosphoribosylamino)uracil reductase | 5-Amino-6-(5-phosphoribosylamino)uracil + H+ + NADPH → 5-Amino-6-(5-phosphoribitylamino)uracil + NADP+ | cytosol | 1.1.1.193 | 0000000.0.peg.4307 [g124] | -
pyrimidine phosphatase | 5-Amino-6-(5-phosphoribitylamino)uracil + H2O → 4-(1-D-Ribitylamino)-5-aminouracil + phosphate | cytosol | 3.1.3.- | - | -
riboflavin synthase | 4-(1-D-Ribitylamino)-5-aminouracil + 3,4-dihydroxy-2-butanone 4-phosphate → 6,7-Dimethyl-8-(1-D-ribityl)lumazine + 2 H2O + phosphate | cytosol | 2.5.1.9 | 0000000.0.peg.3891 [g619] | -
riboflavin synthase | 2 6,7-Dimethyl-8-(1-D-ribityl)lumazine → 4-(1-D-Ribitylamino)-5-aminouracil + Riboflavin | cytosol | 2.5.1.9 | 0000000.0.peg.4044 [g620] | -
riboflavin kinase | ATP + Riboflavin → ADP + FMN + H+ | cytosol | 2.7.1.26 | 0000000.0.peg.1552 [g294] | -
FMN adenylyltransferase | ATP + FMN + H+ → FAD + Diphosphate | cytosol | 2.7.7.2 | 0000000.0.peg.1552 [g294] | -
FMN reductase | FMN + H+ + NADPH → Reduced FMN + NADP+ | cytosol | 1.5.1.29 | 0000000.0.peg.557 [g295] | -
aspartate 1-decarboxylase | L-aspartate(1-) + H+ → beta-alanine + CO2 | cytosol | 4.1.1.15 | 0000000.0.peg.3002 [g140] | -
pantothenate synthase | beta-alanine + ATP + (R)-Pantoate → AMP + H+ + (R)-Pantothenate + Diphosphate | cytosol | 6.3.2.1 | 0000000.0.peg.3001 [g542] | -
pantothenate kinase | ATP + (R)-Pantothenate → D-4'-Phosphopantothenate + ADP + H+ | cytosol | 2.7.1.33 | 0000000.0.peg.1168 [g587] or 0000000.0.peg.3790 [g588] | -
L-aspartate oxidase | L-aspartate(1-) + Fumarate → H+ + Iminoaspartate + Succinate | cytosol | 1.4.3.16 | - | -
quinolinate synthase | Dihydroxyacetone phosphate + Iminoaspartate → 2 H2O + phosphate + quinolinate(2-) | cytosol | 4.1.99.- | 0000000.0.peg.2093 [g617] | -
nicotinate-nucleotide diphosphorylase (carboxylating) | 2 H+ + 5-Phospho-alpha-D-ribose 1-diphosphate + quinolinate(2-) → CO2 + Nicotinate D-ribonucleotide + Diphosphate | cytosol | 2.4.2.19 | 0000000.0.peg.3519 [g516] | -
Nicotinate-nucleotide dimethylbenzimidazole phosphoribosyltransferase | 5,6-Dimethylbenzimidazole + Nicotinate D-ribonucleotide → N1-(5-Phospho-alpha-D-ribosyl)-5,6-dimethylbenzimidazole + H+ + Nicotinate | cytosol | 2.4.2.21 | 0000000.0.peg.2568 [g515] | -
alpha-ribazole 5-phosphate phosphatase | N1-(5-Phospho-alpha-D-ribosyl)-5,6-dimethylbenzimidazole + H2O → phosphate + N1-(alpha-D-ribosyl)-5,6-dimethylbenzimidazole | cytosol | 3.1.3.- | 0000000.0.peg.2570 [g636] or 0000000.0.peg.2795 [g637] | -
Adenosylcobalamin 5-phosphate synthase | Adenosine-GDP-cobinamide + N1-(alpha-D-ribosyl)-5,6-dimethylbenzimidazole → Adenosylcobalamin + GMP + H+ | cytosol | 3.1.3.73 | 0000000.0.peg.2569 [g61] | -
cob(I)alamin adenosyltransferase | ATP + Cob(I)alamin + H+ ⇌ Adenosylcobalamin + triphosphate(5-) | cytosol | 2.5.1.17 | 0000000.0.peg.1751 [g174] or 0000000.0.peg.2575 [g175] | -
Cobinamide adenyltransferase | ATP + Cobinamide + H+ ⇌ Adenosyl cobinamide + triphosphate(5-) | cytosol | 2.5.1.17 | 0000000.0.peg.1751 [g174] or 0000000.0.peg.2575 [g175] | -
Adenosyl cobinamide kinase | Adenosyl cobinamide + ATP → Adenosyl cobinamide phosphate + ADP + H+ | cytosol | 2.7.1.156 | 0000000.0.peg.2567 [g27] | -
Adenosyl cobinamide phosphate guanyltransferase | Adenosyl cobinamide phosphate + GTP + H+ → Adenosine-GDP-cobinamide + Diphosphate | cytosol | 2.7.1.156 | 0000000.0.peg.2567 [g27] | -
L-aspartate oxidase | L-aspartate(1-) + O2 → Hydrogen peroxide + H+ + Iminoaspartate | cytosol | 1.4.3.16 | 0000000.0.peg.2054 [g146] | -
precorrin-2 C20-methyltransferase | S-Adenosyl-L-methionine + cobalt-precorrin 2 → S-Adenosyl-L-homocysteine + cobalt-precorrin 3 + H+ | cytosol | 2.1.1.130 | 0000000.0.peg.2604 [g195] | -
precorrin-3B C17-methyltransferase | S-Adenosyl-L-methionine + cobalt-precorrin 3 → S-Adenosyl-L-homocysteine + cobalt-precorrin 4 | cytosol | 2.1.1.131 | 0000000.0.peg.2597 [g196] | -
precorrin-6A reductase | cobalt-precorrin 6 + H+ + NADPH → cobalt-dihydro-precorrin 6 + NADP+ | cytosol | 1.3.1.54 | 0000000.0.peg.2600 [g198] | -
3,4-Dihydroxy-2-butanone-4-phosphate synthase | D-ribulose 5-phosphate(2-) → 3,4-dihydroxy-2-butanone 4-phosphate + Formate + H+ | cytosol | 4.1.99.12 | 0000000.0.peg.418 [g220] or 0000000.0.peg.69 [g221] | -
dephospho-CoA kinase | ATP + Dephospho-CoA → ADP + CoA + H+ | cytosol | 2.7.1.24 | 0000000.0.peg.1186 [g250] | -
Erythrose 4-phosphate dehydrogenase | D-Erythrose 4-phosphate + H2O + NAD+ ⇌ 4-Phospho-D-erythronate + 2 H+ + NADH | cytosol | 1.2.1.72 | 0000000.0.peg.1413 [g264] | -
Erythronate 4-phosphate (4per) dehydrogenase | 4-Phospho-D-erythronate + NAD+ ⇌ H+ + NADH + 2-Oxo-3-hydroxy-4-phosphobutanoate | cytosol | 1.1.1.290 | 0000000.0.peg.1934 [g549] | -
GTP cyclohydrolase I | GTP + H2O → 7,8-dihydroneopterin 3'-triphosphate(4-) + Formate + H+ | cytosol | 3.5.4.16 | 0000000.0.peg.1163 [g370] | -
GTP diphosphokinase | ATP + GTP → AMP + Guanosine 3-diphosphate 5-triphosphate + H+ | cytosol | 2.7.6.5 | 0000000.0.peg.2751 [g371] or 0000000.0.peg.4094 [g372] | -
hydroxymethylpyrimidine kinase (ATP) | 4-Amino-5-hydroxymethyl-2-methylpyrimidine + ATP → 4-Amino-2-methyl-5-phosphomethylpyrimidine + ADP + H+ | cytosol | 2.7.1.49 | 0000000.0.peg.777 [g388] | -
6-hydroxymethyl-dihydropterin pyrophosphokinase | 6-hydroxymethyl dihydropterin + ATP → 6-hydroxymethyl-dihydropterin pyrophosphate + AMP + H+ | cytosol | 2.7.6.3 | 483217.6.peg.2389 [g390] | -
isochorismate synthase | chorismate ⇌ Isochorismate | cytosol | 5.4.99.6 | 0000000.0.peg.3662 [g396] or 0000000.0.peg.3662 [g396] | -
Malonyl-CoA methyltransferase BioC | S-Adenosyl-L-methionine + Malonyl-CoA → S-Adenosyl-L-homocysteine + Malonyl-CoA methyl ester | cytosol | 2.1.1.197 | - | -
2-C-methyl-D-erythritol 4-phosphate cytidylyltransferase | 2-C-methyl-D-erythritol 4-phosphate + CTP + H+ → 4-(cytidine 5-diphospho)-2-C-methyl-D-erythritol + Diphosphate | cytosol | 2.7.7.60 | 0000000.0.peg.1155 [g472] or 0000000.0.peg.4332 [g473] | -
4-(cytidine 5-diphospho)-2-C-methyl-D-erythritol kinase | 4-(cytidine 5-diphospho)-2-C-methyl-D-erythritol + ATP → 2-phospho-4-(cytidine 5-diphospho)-2-C-methyl-D-erythritol + ADP + H+ | cytosol | 2.7.1.148 | 0000000.0.peg.2281 [g184] | -
2-C-methyl-D-erythritol 2,4-cyclodiphosphate synthase | 2-phospho-4-(cytidine 5-diphospho)-2-C-methyl-D-erythritol → 2-C-methyl-D-erythritol 2,4-cyclodiphosphate + CMP | cytosol | 4.6.1.12 | 0000000.0.peg.230 [g471] | -
2C-methyl-D-erythritol 2,4 cyclodiphosphate dehydratase | 2-C-methyl-D-erythritol 2,4-cyclodiphosphate + NADH → 1-hydroxy-2-methyl-2-(E)-butenyl 4-diphosphate + H2O + NAD+ | cytosol | 1.17.7.1 | 0000000.0.peg.1694 [g470] | -
1-hydroxy-2-methyl-2-(E)-butenyl 4-diphosphate reductase (dmpp) | 1-hydroxy-2-methyl-2-(E)-butenyl 4-diphosphate + H+ + NADH → Dimethylallyl diphosphate + H2O + NAD+ | cytosol | 1.17.1.2 | 0000000.0.peg.2727 [g249] | -
dimethylallyltranstransferase | Dimethylallyl diphosphate + Isopentenyl diphosphate → Geranyl diphosphate + Diphosphate | cytosol | 2.5.1.1 | 0000000.0.peg.1456 [g246] or 0000000.0.peg.2724 [g247] | -
geranyltranstransferase | Geranyl diphosphate + Isopentenyl diphosphate → Farnesyl diphosphate + Diphosphate | cytosol | 2.5.1.10 | 0000000.0.peg.1456 [g246] or 0000000.0.peg.2724 [g247] | -
Undecaprenyl diphosphate synthase | Farnesyl diphosphate + 8 Isopentenyl diphosphate → 8 Diphosphate + Undecaprenyl diphosphate | cytosol | 2.5.1.31 | - | -
1-hydroxy-2-methyl-2-(E)-butenyl 4-diphosphate reductase (ipdp) | 1-hydroxy-2-methyl-2-(E)-butenyl 4-diphosphate + H+ + NADH → H2O + Isopentenyl diphosphate + NAD+ | cytosol | 1.17.1.2 | 0000000.0.peg.2727 [g249] | -
3-methyl-2-oxobutanoate hydroxymethyltransferase | 3-methyl-2-oxobutanoate + H2O + 5,10-Methylenetetrahydrofolate → 2-Dehydropantoate + 5,6,7,8-Tetrahydrofolate | cytosol | 2.1.2.11 | 0000000.0.peg.4068 [g493] | -
NAD kinase | ATP + NAD+ → ADP + H+ + NADP+ | cytosol | 2.7.1.23 | 0000000.0.peg.1147 [g507] | -
NAD synthase (nh3) | ATP + Deamino-NAD+ + Ammonium → AMP + H+ + NAD+ + Diphosphate | cytosol | 6.3.1.5 | 0000000.0.peg.3509 [g508] | -
phosphopantothenoylcysteine decarboxylase | N-((R)-4-Phosphopantothenoyl)-L-cysteine + H+ → CO2 + Pantetheine 4'-phosphate | cytosol | 4.1.1.36 | 0000000.0.peg.2991 [g590] | -
guanosine-3,5-bis(diphosphate) 3-diphosphatase | H2O + Guanosine 3,5-bis(diphosphate) → GDP + Diphosphate | cytosol | 3.1.7.2 | 0000000.0.peg.2751 [g371] | -
pyridoxamine kinase | ATP + Pyridoxamine → ADP + H+ + Pyridoxamine 5'-phosphate | cytosol | 4.2.3.12 | 0000000.0.peg.4314 [g615] | -
pyridoxal kinase | ATP + Pyridoxal → ADP + H+ + Pyridoxal 5'-phosphate | cytosol | 1.4.3.6 | 0000000.0.peg.4314 [g615] | -
pyridoxine kinase | ATP + Pyridoxine → ADP + H+ + Pyridoxine 5'-phosphate | cytosol | 3.4.2.1 | 0000000.0.peg.4314 [g615] | -
O-succinylbenzoate-CoA synthase | 2-Succinyl-6-hydroxy-2,4-cyclohexadiene-1-carboxylate → H2O + o-Succinylbenzoate | cytosol | 4.2.1.- | 0000000.0.peg.3658 [g661] | -
o-succinylbenzoate-CoA ligase | ATP + CoA + o-Succinylbenzoate → AMP + Diphosphate + O-Succinylbenzoyl-CoA | cytosol | 6.2.1.26 | 0000000.0.peg.3657 [g660] | -
naphthoate synthase | O-Succinylbenzoyl-CoA → CoA + 1,4-Dihydroxy-2-naphthoate | cytosol | 4.1.3.36 | 0000000.0.peg.3660 [g517] | -
1,4-dihydroxy-2-naphthoate octaprenyltransferase | 1,4-Dihydroxy-2-naphthoate + H+ + all-trans-Octaprenyl diphosphate → 2-Demethylmenaquinol 8 + CO2 + Diphosphate | cytosol | 2.5.1.74 | 0000000.0.peg.231 [g234] | -